TCA cycle II (plants and fungi) in an organism or community that the file does not name
Subsystem of output_orthofinder_from_UTI89 (PaulineGHG/aucomana), a genome-scale metabolic model of an organism or community that the file does not name. It holds 8 reactions and 25 genes.

1. 2-oxoglutarate dehydrogenase complex (2OXOGLUTARATEDEH-RXN)
   2-oxoglutarate + CoA + NAD+ => succinyl-CoA + CO2 + NADH  (cytosol)
   Genes: (ECIAI1_0114) or (ECIAI1_0699)

2. succinyl-CoA synthetase (SUCCCOASYN-RXN)
   succinate + CoA + ATP <=> succinyl-CoA + ADP + phosphate  (cytosol)
   Genes: (ECIAI1_0702) or (ECIAI1_0701)

3. fumarate hydratase class II (FUMHYDR-RXN)
   (S)-malate <=> H2O + fumarate  (cytosol)
   Genes: (ECIAI1_1663) or (ECIAI1_4352) or (ECIAI1_1662)

4. fumarate reductase 13 kDa hydrophobic protein (RXN-14971)
   an electron-transfer quinone + succinate <=> an electron-transfer quinol + fumarate  (cytosol)
   Genes: (ECIAI1_4390) or (ECIAI1_0697) or (ECIAI1_0109) or (ECIAI1_0695) or (ECIAI1_4388) or (ECIAI1_0696) or (ECIAI1_0698) or (ECIAI1_4389)

5. malate dehydrogenase (MALATE-DEH-RXN)
   (S)-malate + NAD+ <=> oxaloacetate + NADH + H+  (cytosol)
   Genes: (ECIAI1_2294) or (ECIAI1_0839) or (ECIAI1_3742) or (ECIAI1_1483) or (ECIAI1_3378)

6. putative citrate synthase (CITSYN-RXN)
   acetyl-CoA + H2O + oxaloacetate => citrate + CoA + H+  (cytosol)
   Genes: (ECIAI1_0694) or (ECIAI1_0334)

7. aconitate hydratase 2 (ACONITATEDEHYDR-RXN)
   citrate <=> cis-aconitate + H2O  (cytosol)
   Genes: (ECIAI1_0741) or (ECIAI1_0116) or (ECIAI1_1299)

8. cis-aconitate hydratase (ACONITATEHYDR-RXN)
   cis-aconitate + H2O <=> D-threo-isocitrate  (cytosol)
   Genes: (ECIAI1_0741) or (ECIAI1_0116) or (ECIAI1_1299)

Genes: ECIAI1_0114, ECIAI1_0699, ECIAI1_0741, ECIAI1_0116, ECIAI1_1299, ECIAI1_0694, ECIAI1_0334, ECIAI1_1663, ECIAI1_4352, ECIAI1_1662, ECIAI1_2294, ECIAI1_0839, ECIAI1_3742, ECIAI1_1483, ECIAI1_3378, ECIAI1_4390, ECIAI1_0697, ECIAI1_0109, ECIAI1_0695, ECIAI1_4388, ECIAI1_0696, ECIAI1_0698, ECIAI1_4389, ECIAI1_0702, ECIAI1_0701